One subsystem of Alcanivorax-pacificus (paromita98/RECONSTRUCTION-OF-GENOME-SCALE-METABOLIC-MODEL), a genome-scale metabolic model of Isoalcanivorax pacificus: 11 reactions and 17 genes.

reaction | equation | compartment | EC | gene rule | PMID
L-Leucine:2-oxoglutarate aminotransferase | 2-Oxoglutarate + L-Leucine <-> L-Glutamate + 4MOP | cytosol | 2.6.1.42 | - | -
L-Valine:2-oxoglutarate aminotransferase | 2-Oxoglutarate + L-Valine <-> L-Glutamate + 3-Methyl-2-oxobutanoate | cytosol | 2.6.1.42 | - | -
L-Isoleucine:2-oxoglutarate aminotransferase | 2-Oxoglutarate + L-Isoleucine <-> L-Glutamate + 3MOP | cytosol | 2.6.1.42 | - | -
(S)-3-methyl-2-oxopentanoate:NAD+ 2-oxidoreductase (CoA-methylbutanoylating) | NAD + CoA + 3MOP -> CO2 + NADH + 2-Methylbutyryl-CoA | cytosol | 1.2.1.25 | NZ_CP004387_1_1786635_1787879 | -
3-methyl-2-oxobutanoate:NAD+ oxidoreductase (CoA-mehtylpropanoylating) | NAD + CoA + 3-Methyl-2-oxobutanoate -> CO2 + NADH + Isobutyryl-CoA | cytosol | 1.2.1.25 | NZ_CP004387_1_1786635_1787879 | -
4-methyl-2-oxopentanoate:NAD+ oxidoreductase (CoA-mehtylpropanoylating) | NAD + CoA + 4MOP -> CO2 + NADH + Isovaleryl-CoA | cytosol | 1.2.1.25 | NZ_CP004387_1_1786635_1787879 | -
3-Methylbutanoyl-CoA:(acceptor) 2,3-oxidoreductase | H+ + FAD + Isovaleryl-CoA -> FADH2 + Dimethylacryloyl-CoA | cytosol | 1.3.8.4 | NZ_CP004387_1_1486070_1487230 or NZ_CP004387_1_1494203_1495345 or NZ_CP004387_1_1655092_1656213 or NZ_CP004387_1_1928012_1926861 or NZ_CP004387_1_21444_22580 or NZ_CP004387_1_2287993_2289123 or NZ_CP004387_1_3649695_3650813 | -
3-Methylcrotonoyl-CoA:carbon-dioxide ligase (ADP-forming) | ATP + H2CO3 + Dimethylacryloyl-CoA -> Phosphate + H+ + ADP + 3-Methylglutaconyl-CoA | cytosol | 6.4.1.4 | (NZ_CP004387_1_1924425_1922467 or NZ_CP004387_1_2290045_2291976 or NZ_CP004387_1_2768702_2765130 or NZ_CP004387_1_3155006_3156370 or NZ_CP004387_1_580532_584122) and (NZ_CP004387_1_1926837_1925233 or NZ_CP004387_1_2286359_2287972) | -
(S)-3-Hydroxy-3-methylglutaryl-CoA hydro-lyase (trans-3-methylglutaconyl-CoA-forming) | HMG-CoA <-> H2O + 3-Methylglutaconyl-CoA | cytosol | 4.2.1.18 | NZ_CP004387_1_1925187_1924450 | -
(S)-3-hydroxy-3-methylglutaryl-CoA acetoacetate-lyase (acetyl-CoA-forming) | HMG-CoA -> Acetyl-CoA + Acetoacetate | cytosol | 4.1.3.4 | NZ_CP004387_1_130864_131742 | -
3-hydroxy-3-(4-methylpent-3-en-1-yl)glutaryl-CoA acetate-lyase (7-methyl-3-oxooct-6-enoyl-CoA-forming) | 3-Hydroxy-3-(4-methylpent-3-en-1-yl)glutaryl-CoA <-> Acetate + 7-Methyl-3-oxo-6-octenoyl-CoA | cytosol | 4.1.3.4 | NZ_CP004387_1_130864_131742 | -

Subsystem: L-leucine degradation I